pentalenolactone biosynthesis in an organism or community that the file does not name
Subsystem of Generated from BioCyc Pathway/Genome Database (bernardnguyen/RetSynth), a genome-scale metabolic model of an organism or community that the file does not name. It holds 4 reactions and 3 genes.

reaction | equation | compartment | EC | gene rule | PMID
RXN-12654: 1-deoxy-11-oxopentalenate oxygenase | 1-deoxy-11-oxopentalenate + oxygen + NADPH + H+ => pentalenolactone D + H2O + NADP+ | CCO-CYTOSOL | 1.14.13.170 | G-14669 | -
RXN-12660: pentalenolactone D dioxygenase | pentalenolactone D + oxygen + 2-oxoglutarate => pentalenolactone E + succinate + CO2 + H2O | CCO-CYTOSOL | 1.14.11.- | G-14670 | -
RXN-12655: pentalenolactone E dioxygenase | pentalenolactone E + oxygen + 2-oxoglutarate => pentalenolactone F + succinate + CO2 | CCO-CYTOSOL | 1.14.11.- | G-14670 | -
RXN-12653: pentalenolactone F oxygenase | pentalenolactone F + oxygen + 2 a reduced ferredoxin [iron-sulfur] cluster + 2 H+ => pentalenolactone + 2 H2O + 2 an oxidized ferredoxin [iron-sulfur] cluster | CCO-CYTOSOL | 1.14.19.8 | G-14663 | -